One subsystem of AGORA2 Campylobacter jejuni subsp jejuni 1213, a genome-scale metabolic model of Campylobacter jejuni subsp jejuni 1213, version 2.01: 11 reactions and 14 genes.

reaction | equation | compartment | EC | gene rule | PMID
3-deoxy-D-arabino-heptulosonate 7-phosphate synthetase | D-Erythrose 4-phosphate + Water + Phosphoenolpyruvate → 2-Dehydro-3-deoxy-D-arabino-heptonate 7-phosphate + hydrogenphosphate | cytosol | 4.1.2.15 | unknown genes and CJE52_RS02730 | -
3-dehydroquinate synthase | 2-Dehydro-3-deoxy-D-arabino-heptonate 7-phosphate → 3-Dehydroquinate + hydrogenphosphate | cytosol | 4.2.3.4 | CJE52_RS05135 or WP_002921895.1 | -
3-dehydroquinate dehydratase, irreversible | 3-Dehydroquinate → 3-Dehydroshikimate + Water | cytosol | 4.2.1.10 | CJE52_RS00615 or WP_002852001.1 | -
shikimate dehydrogenase | 3-Dehydroshikimate + proton + Nicotinamide adenine dinucleotide phosphate - reduced ⇌ Nicotinamide adenine dinucleotide phosphate + Shikimate | cytosol | 1.1.1.25 | CJE52_RS05045 or WP_004313900.1 | -
shikimate kinase | ATP + Shikimate → ADP + proton + Shikimate 5-phosphate | cytosol | 2.7.1.71 | 889230.3.1224_1.peg | -
3-phosphoshikimate 1-carboxyvinyltransferase | Phosphoenolpyruvate + Shikimate 5-phosphate ⇌ 5-O-(1-Carboxyvinyl)-3-phosphoshikimate + hydrogenphosphate | cytosol | 2.5.1.19 | 889230.3.576_6.peg | -
chorismate synthase | 5-O-(1-Carboxyvinyl)-3-phosphoshikimate → chorismate + hydrogenphosphate | cytosol | 4.2.3.5 | 889230.3.973_9.peg | -
chorismate mutase | chorismate → Prephenate | cytosol | 5.4.99.5 | 889230.3.1029_10_13.peg | -
L-arogenate:2-oxoglutarate aminotransferase | L-Arogenate + Oxaloacetate ⇌ L-aspartate + Prephenate | cytosol | 2.6.1.57 | 889230.3.1030_17_20.peg or 889230.3.1030_17_20.peg or 889230.3.256_21.peg or 889230.3.590_21.peg | -
prephenate dehydratase | proton + Prephenate → Carbon dioxide + Water + keto-phenylpyruvate | cytosol | 4.2.1.51 | 889230.3.1029_10_13.peg | -
Phenylalanine Transaminase | 2-Oxoglutarate + L-phenylalanine ⇌ L-glutamate + keto-phenylpyruvate | cytosol | 2.6.1.1, 2.6.1.42, 2.6.1.5, 2.6.1.57, 2.6.1.58, 2.6.1.9 | 889230.3.1030_17_20.peg or 889230.3.1030_17_20.peg or 889230.3.256_21.peg or 889230.3.590_21.peg | -

Genes: 889230.3.1029_10_13.peg, 889230.3.973_9.peg, CJE52_RS02730, CJE52_RS05135, WP_002921895.1, CJE52_RS00615, WP_002852001.1, 889230.3.1030_17_20.peg, 889230.3.256_21.peg, 889230.3.590_21.peg, 889230.3.576_6.peg, CJE52_RS05045, WP_004313900.1, 889230.3.1224_1.peg

Subsystem: Phenylalanine metabolism